One subsystem of AGORA2 Escherichia coli EC1870, a genome-scale metabolic model of Escherichia coli EC1870, version 2.01: 8 reactions and 7 genes.

reaction | equation | compartment | EC | gene rule | PMID
(S)-3-Hydroxybutanoyl-coa[c] 3-epimerase | (S)-3-hydroxybutanoyl-CoA(4-) <=> (R)-3-hydroxybutanoyl-CoA(4-) | cytosol | 5.1.2.3 | (BE41_RS24945 or BE41_RS16215) or (BE41_RS24945 or BE41_RS16215) | -
Acetyl-CoA:acetoacetyl-CoA transferase, reversible | Acetoacetyl-CoA + Acetate <=> Acetoacetate + Acetyl-CoA | cytosol | 2.8.3.8 | BE41_RS11510 and BE41_RS11510 | -
Acetyl-CoA:butyrate-CoA transferase, reversible | Acetate + Butanoyl-CoA <=> Acetyl-CoA + Butyrate | cytosol | 2.8.3.8 | BE41_RS11510 and BE41_RS11510 | -
glutaryl-CoA dehydrogenase | FAD + glutaryl-CoA(5-) + H+ => crotonoyl-CoA(4-) + CO2 + FADH2 | cytosol | 1.3.8.6 | - | -
acyl-CoA dehydrogenase (butanoyl-CoA) | crotonoyl-CoA(4-) + H+ + NADH <=> Butanoyl-CoA + NAD+ | cytosol | 1.3.8.1 | BE41_RS00905 | -
malate decarboxylating oxidoreductase (decarboxylating) | D-Malate + NAD+ => CO2 + NADH + Pyruvate | cytosol | 1.1.1.83 | BE41_RS12080 and BE41_RS12080 | -
succinate-semialdehyde dehydrogenase (NAD), reversible | H2O + NAD+ + Succinic semialdehyde <=> 2 H+ + NADH + Succinate | cytosol | 1.2.1.16, 1.2.1.24 | BE41_RS10250 | -
succinate-semialdehyde dehydrogenase (NADP), reversible | H2O + NADP+ + Succinic semialdehyde <=> 2 H+ + NADPH + Succinate | cytosol | 1.2.1.16 | BE41_RS18175 | -

Genes: BE41_RS24945, BE41_RS16215, BE41_RS11510, BE41_RS00905, BE41_RS12080, BE41_RS10250, BE41_RS18175

Subsystem: Butanoate metabolism